ppGpp biosynthesis in an organism or community that the file does not name
Subsystem of CG (cumbof/muODE), a genome-scale metabolic model of an organism or community that the file does not name. It holds 16 reactions and 2 genes.

1. ATP:2'-deoxy-5-hydroxymethylcytidine-5'-diphosphate phosphotransferase (rxn00107_c0), EC 2.7.4.6
   ATP + 2'-Deoxy-5-hydroxymethylcytidine-5'-diphosphate <=> ADP + 2'-Deoxy-5-hydroxymethylcytidine-5'-triphosphate  (cytosol)
   Genes: CP102272_1_4751

2. ATP:UDP phosphotransferase (rxn00117_c0), EC 2.7.4.6
   ATP + UDP <=> ADP + UTP  (cytosol)
   Genes: CP102272_1_4751

3. ATP:GDP phosphotransferase (rxn00237_c0), EC 2.7.4.6
   ATP + GDP <=> ADP + GTP  (cytosol)
   Genes: CP102272_1_4751

4. ATP:nucleoside-diphosphate phosphotransferase (rxn00238_c0), EC 2.7.4.6
   ATP + NDP <=> ADP + NTP  (cytosol)
   Genes: CP102272_1_4751

5. ATP:GTP 3'-diphosphotransferase (rxn00303_c0), EC 2.7.6.5
   ATP + GTP => 2 H+ + AMP + Guanosine 5'-triphosphate,3'-diphosphate  (cytosol)
   Genes: CP102272_1_158

6. Guanosine 3'-diphosphate 5'-triphosphate 5'-phosphohydrolase (rxn02449_c0), EC 3.6.1.40
   H2O + Guanosine 5'-triphosphate,3'-diphosphate => Phosphate + H+ + Guanosine 3',5'-bis(diphosphate)  (cytosol)

7. guanosine-3',5'-bis(diphosphate) 3'-diphosphohydrolase (rxn00242_c0), EC 3.1.7.2
   H2O + Guanosine 3',5'-bis(diphosphate) => PPi + GDP  (cytosol)
   Genes: CP102272_1_158

8. ATP:CDP phosphotransferase (rxn00409_c0), EC 2.7.4.6
   ATP + CDP <=> ADP + CTP  (cytosol)
   Genes: CP102272_1_4751

9. ATP:IDP phosphotransferase (rxn00515_c0), EC 2.7.4.6
   ATP + IDP <=> ADP + ITP  (cytosol)
   Genes: CP102272_1_4751

10. ATP:dADP phosphotransferase (rxn00839_c0), EC 2.7.4.6
   ATP + dADP <=> ADP + dATP  (cytosol)
   Genes: CP102272_1_4751

11. ATP:dGDP phosphotransferase (rxn01353_c0), EC 2.7.4.6
   ATP + dGDP <=> ADP + dGTP  (cytosol)
   Genes: CP102272_1_4751

12. ATP:dTDP phosphotransferase (rxn01512_c0), EC 2.7.4.6
   ATP + dTDP <=> ADP + TTP  (cytosol)
   Genes: CP102272_1_4751

13. ATP:dCDP phosphotransferase (rxn01673_c0), EC 2.7.4.6
   ATP + dCDP <=> ADP + dCTP  (cytosol)
   Genes: CP102272_1_4751

14. ATP:dUDP phosphotransferase (rxn01678_c0), EC 2.7.4.6
   ATP + dUDP <=> ADP + dUTP  (cytosol)
   Genes: CP102272_1_4751

15. ATP:dIDP phosphotransferase (rxn02517_c0), EC 2.7.4.6
   ATP + dIDP <=> ADP + dITP  (cytosol)
   Genes: CP102272_1_4751

16. GDP diphosphokinase (rxn08598_c0), EC 2.7.6.5
   ATP + GDP => 2 H+ + AMP + Guanosine 3',5'-bis(diphosphate)  (cytosol)
   Genes: CP102272_1_158

Genes: CP102272_1_4751, CP102272_1_158